Skeletal Muscle ['T3(81400)'] (ACabbia/tissueModels-distance): Fructose and mannose metabolism
Organism: an organism or community that the file does not name
12 reactions and 17 genes.
The model file names no subsystems; reactions are grouped by the subsystem or pathway that their identifiers have in BiGG, VMH, KEGG or MetaCyc, so a group may be only a fragment of its pathway.

1. Fucokinase, EC 2.7.1.52
   ATP(4-) + L-fucose → ADP(3-) + L-fucopyranose 1-phosphate + proton  (cytoplasm)
   Genes: HGNC:29500

2. fucose-1-phosphate guanylyltransferase, EC 2.7.7.30
   L-fucopyranose 1-phosphate + GTP(4-) + proton ⇌ GDP-L-fucose(2-) + diphosphate(3-)  (cytoplasm)
   Genes: HGNC:19661 or HGNC:3825

3. GDP-L-fucose synthase, EC 1.1.1.271
   GDP-4-dehydro-6-deoxy-alpha-D-mannose(2-) + proton + NADPH(4-) → GDP-L-fucose(2-) + NADP(3-)  (cytoplasm)
   Genes: HGNC:12390

4. aldose reductase, EC 1.1.1.19, 1.1.1.2, 1.1.1.21
   D-glucopyranose + proton + NADPH(4-) → NADP(3-) + sorbitol  (cytoplasm)
   Genes: HGNC:380 or HGNC:381 or HGNC:389

5. sorbitol dehydrogenase, EC 1.1.1.14, 1.1.1.15
   NAD(1-) + sorbitol → D-fructose + proton + NADH(2-)  (cytoplasm)
   Genes: HGNC:11184

6. Glycolysis / Glyconeogenesis EC:2.7.1.1
   D-fructose + ITP(3-) → D-fructose 6-phosphate(2-) + proton + IDP(3-)  (cytoplasm)
   Genes: HGNC:4922 or HGNC:4923 or HGNC:4925

7. 6-phosphofructo-2-kinase, EC 2.7.1.105
   ATP(4-) + D-fructose 6-phosphate(2-) → ADP(3-) + beta-D-fructofuranose 2,6-bisphosphate(4-) + proton  (cytoplasm)
   Genes: HGNC:8872 or HGNC:8873 or HGNC:8874 or HGNC:8875

8. Fructose-2,6-bisphosphate 2-phosphatase, EC 3.1.3.46
   beta-D-fructofuranose 2,6-bisphosphate(4-) + water → D-fructose 6-phosphate(2-) + hydrogenphosphate  (cytoplasm)
   Genes: HGNC:3606 or HGNC:3607 or HGNC:8872 or HGNC:8873 or HGNC:8874 or HGNC:8875

9. Glycolysis / Glyconeogenesis EC:2.7.1.1
   dATP(4-) + D-fructose → dADP(3-) + D-fructose 6-phosphate(2-) + proton  (cytoplasm)
   Genes: HGNC:4922 or HGNC:4923 or HGNC:4925

10. triokinase, EC 2.7.1.28
   ATP(4-) + D-glyceraldehyde → ADP(3-) + glyceraldehyde 3-phosphate(2-) + proton  (cytoplasm)

11. Glycolysis / Glyconeogenesis EC:2.7.1.1
   ITP(3-) + D-mannose → proton + IDP(3-) + D-mannose 6-phosphate  (cytoplasm)
   Genes: HGNC:4922 or HGNC:4923 or HGNC:4925

12. Glycolysis / Glyconeogenesis EC:2.7.1.1
   dATP(4-) + D-mannose → dADP(3-) + proton + D-mannose 6-phosphate  (cytoplasm)
   Genes: HGNC:4922 or HGNC:4923 or HGNC:4925